Glycerophospholipid metabolism in an organism or community that the file does not name (part 2 of 2)
Subsystem of E. coli iJR904 (bioasp/meneco-pp), a genome-scale metabolic model of an organism or community that the file does not name. It holds 185 reactions.
The model file names no subsystems; reactions are grouped by the subsystem or pathway that their identifiers have in BiGG, VMH, KEGG or MetaCyc, so a group may be only a fragment of its pathway.

- H2O + 1,2-dihexadec-9-enoyl-sn-glycerol 3-phosphate => 1-hexadec-9-enoyl-sn-glycerol 3-phosphate + Hexadecenoate (n-C16:1) + H+ in the periplasm. Phospholipase A2 (phosphatidate, n-C16:1) (periplasm), no gene assigned.
- 1-hexadec-9-enoyl-sn-glycerol 3-phosphate + H2O => Glycerol 3-phosphate + Hexadecenoate (n-C16:1) + H+ in the periplasm. Lysophospholipase L1 (2-acylglycerophosphotidate, n-C16:1) (periplasm), no gene assigned.
- H2O + Phosphatidylglycerol (dihexadec-9-enoyl, n-C16:1) => 2-Acyl-sn-glycero-3-phosphoglycerol (n-C16:1) + Hexadecenoate (n-C16:1) + H+ in the periplasm. Phospholipase A1 (phosphatidylglycerol, n-C16:1) (periplasm), no gene assigned.
- H2O + Phosphatidylglycerol (dihexadec-9-enoyl, n-C16:1) => 1-Acyl-sn-glycero-3-phosphoglycerol (n-C16:1) + Hexadecenoate (n-C16:1) + H+ in the periplasm. Phospholipase A2 (phosphatidylglycerol, n-C16:1) (periplasm), no gene assigned.
- 2 Phosphatidylglycerol (dioctadecanoyl, n-C18:0) <=> Glycerol + Cardiolipin (tetraoctadecanoyl, n-C18:0) in the periplasm. Cardiolipin synthase (periplasmic, n-C18:0), no gene assigned.
- Cardiolipin (tetraoctadecanoyl, n-C18:0) + H2O => Phosphatidylglycerol (dioctadecanoyl, n-C18:0) + 1,2-dioctadecanoyl-sn-glycerol 3-phosphate + H+ in the periplasm. Cardiolipin hydrolase (periplasm, n-C18:0), no gene assigned.
- H2O + 1,2-dioctadecanoyl-sn-glycerol 3-phosphate => Phosphate + 1,2-Diacyl-sn-glycerol (dioctadecanoyl, n-C18:0) in the periplasm. Phosphatidate phosphatase (periplasmic, n-C18:0), no gene assigned.
- H2O + 1,2-dioctadecanoyl-sn-glycerol 3-phosphate => 2-octadecanoyl-sn-glycerol 3-phosphate + Octadecanoate (n-C18:0) in the periplasm. Phospholipase A1 (phosphatidate, n-C18:0) (periplasm) (EC 3.1.1.32), no gene assigned.
- H2O + 1,2-dioctadecanoyl-sn-glycerol 3-phosphate => 1-octadecanoyl-sn-glycerol 3-phosphate + Octadecanoate (n-C18:0) + H+ in the periplasm. Phospholipase A2 (phosphatidate, n-C18:0) (periplasm) (EC 3.1.1.4), no gene assigned.
- 1-octadecanoyl-sn-glycerol 3-phosphate + H2O => Glycerol 3-phosphate + Octadecanoate (n-C18:0) + H+ in the periplasm. Lysophospholipase L1 (2-acylglycerophosphotidate, n-C18:0) (periplasm) (EC 3.1.1.5), no gene assigned.
- H2O + Phosphatidylglycerol (dioctadecanoyl, n-C18:0) => 2-Acyl-sn-glycero-3-phosphoglycerol (n-C18:0) + Octadecanoate (n-C18:0) + H+ in the periplasm. Phospholipase A1 (phosphatidylglycerol, n-C18:0) (periplasm), no gene assigned.
- H2O + Phosphatidylglycerol (dioctadecanoyl, n-C18:0) => 1-Acyl-sn-glycero-3-phosphoglycerol (n-C18:0) + Octadecanoate (n-C18:0) + H+ in the periplasm. Phospholipase A2 (phosphatidylglycerol, n-C18:0) (periplasm), no gene assigned.
- 1-Acyl-sn-glycero-3-phosphoglycerol (n-C18:0) + H2O => Octadecanoate (n-C18:0) + H+ + Glycerophosphoglycerol in the periplasm. Lysophospholipase L1 (2-acylglycerophosphoglycerol, n-C18:0) (periplasm), no gene assigned.
- 2 Phosphatidylglycerol (dioctadec-11-enoyl, n-C18:1) <=> Glycerol + Cardiolipin (tetraoctadec-11-enoyl, n-C18:1) in the periplasm. Cardiolipin synthase (periplasmic, n-C18:1), no gene assigned.
- Cardiolipin (tetraoctadec-11-enoyl, n-C18:1) + H2O => Phosphatidylglycerol (dioctadec-11-enoyl, n-C18:1) + 1,2-dioctadec-11-enoyl-sn-glycerol 3-phosphate + H+ in the periplasm. Cardiolipin hydrolase (periplasm, n-C18:1), no gene assigned.
- H2O + 1,2-dioctadec-11-enoyl-sn-glycerol 3-phosphate => Phosphate + 1,2-Diacyl-sn-glycerol (dioctadec-11-enoyl, n-C18:1) in the periplasm. Phosphatidate phosphatase (periplasmic, n-C18:1), no gene assigned.
- H2O + 1,2-dioctadec-11-enoyl-sn-glycerol 3-phosphate => Octadecenoate (n-C18:1) + 1-octadec-11-enoyl-sn-glycerol 3-phosphate + H+ in the periplasm. Phospholipase A2 (phosphatidate, n-C18:1) (periplasm), no gene assigned.
- H2O + Phosphatidylglycerol (dioctadec-11-enoyl, n-C18:1) => Octadecenoate (n-C18:1) + H+ + 2-Acyl-sn-glycero-3-phosphoglycerol (n-C18:1) in the periplasm. Phospholipase A1 (phosphatidylglycerol, n-C18:1) (periplasm), no gene assigned.
- H2O + Phosphatidylglycerol (dioctadec-11-enoyl, n-C18:1) => Octadecenoate (n-C18:1) + H+ + 1-Acyl-sn-glycero-3-phosphoglycerol (n-C18:1) in the periplasm. Phospholipase A2 (phosphatidylglycerol, n-C18:1) (periplasm), no gene assigned.
- 1-Acyl-sn-glycero-3-phosphoglycerol (n-C18:1) + H2O => Octadecenoate (n-C18:1) + H+ + Glycerophosphoglycerol in the periplasm. Lysophospholipase L1 (2-acylglycerophosphoglycerol, n-C18:1) (periplasm), no gene assigned.
- 2-dodecanoyl-sn-glycerol 3-phosphate + H2O => Dodecanoate (n-C12:0) + 2 H+ + Glycerol 3-phosphate in the cytosol. Lysophospholipase L2 (2-acylglycerophosphotidate, n-C12:0) (EC 3.1.1.5), no gene assigned.
- 2-Acyl-sn-glycero-3-phosphoethanolamine (n-C12:0) + ATP C10H12N5O13P3 + Dodecanoate (n-C12:0) => Diphosphate + AMP C10H12N5O7P + Phosphatidylethanolamine (didodecanoyl, n-C12:0) in the cytosol. 2-acyl-glycerophospho-ethanolamine acyltransferase (n-C12:0), no gene assigned.
- 2-Acyl-sn-glycero-3-phosphoglycerol (n-C12:0) + ATP C10H12N5O13P3 + Dodecanoate (n-C12:0) => Phosphatidylglycerol (didodecanoyl, n-C12:0) + Diphosphate + AMP C10H12N5O7P in the cytosol. 2-acyl-glycerophospho-glycerol acyltransferase (n-C12:0), no gene assigned.
- 2-Acyl-sn-glycero-3-phosphoethanolamine (n-C12:0) + Phosphatidylglycerol (didodecanoyl, n-C12:0) => Sn-Glycero-3-phosphoethanolamine + Acyl phosphatidylglycerol (n-C12:0) in the cytosol. Lysophospholipase L2 (acyltransferase, 2-acyl-glycerophosphoethanolamine, n-C12:0), no gene assigned.
- 2-Acyl-sn-glycero-3-phosphoglycerol (n-C12:0) + Phosphatidylglycerol (didodecanoyl, n-C12:0) => Glycerophosphoglycerol + Acyl phosphatidylglycerol (n-C12:0) in the cytosol. Lysophospholipase L2 (acyltransferase, 2-acyl-glycerophosphoglycerol, n-C12:0), no gene assigned.
- 2-tetradecanoyl-sn-glycerol 3-phosphate + H2O => 2 H+ + Tetradecanoate (n-C14:0) + Glycerol 3-phosphate in the cytosol. Lysophospholipase L2 (2-acylglycerophosphotidate, n-C14:0) (EC 3.1.1.5), no gene assigned.
- 2-Acyl-sn-glycero-3-phosphoglycerol (n-C14:0) + ATP C10H12N5O13P3 + Tetradecanoate (n-C14:0) => Diphosphate + AMP C10H12N5O7P + Phosphatidylglycerol (ditetradecanoyl, n-C14:0) in the cytosol. 2-acyl-glycerophospho-glycerol acyltransferase (n-C14:0), no gene assigned.
- 2-tetradec-7-enoyl-sn-glycerol 3-phosphate + H2O => 2 H+ + Tetradecenoate (n-C14:1) + Glycerol 3-phosphate in the cytosol. Lysophospholipase L2 (2-acylglycerophosphotidate, n-C14:1) (EC 3.1.1.5), no gene assigned.
- 2-Acyl-sn-glycero-3-phosphoethanolamine (n-C14:1) + ATP C10H12N5O13P3 + Tetradecenoate (n-C14:1) => Diphosphate + AMP C10H12N5O7P + Phosphatidylethanolamine (ditetradec-7-enoyl, n-C14:1) in the cytosol. 2-acyl-glycerophospho-ethanolamine acyltransferase (n-C14:1), no gene assigned.
- 2-Acyl-sn-glycero-3-phosphoglycerol (n-C14:1) + ATP C10H12N5O13P3 + Tetradecenoate (n-C14:1) => Diphosphate + AMP C10H12N5O7P + Phosphatidylglycerol (ditetradec-7-enoyl, n-C14:1) in the cytosol. 2-acyl-glycerophospho-glycerol acyltransferase (n-C14:1), no gene assigned.
- 2-hexadecanoyl-sn-glycerol 3-phosphate + H2O => 2 H+ + Hexadecanoate (n-C16:0) + Glycerol 3-phosphate in the cytosol. Lysophospholipase L2 (2-acylglycerophosphotidate, n-C16:0) (EC 3.1.1.5), no gene assigned.
- 2-Acyl-sn-glycero-3-phosphoglycerol (n-C16:0) + ATP C10H12N5O13P3 + Hexadecanoate (n-C16:0) => Phosphatidylglycerol (dihexadecanoyl, n-C16:0) + Diphosphate + AMP C10H12N5O7P in the cytosol. 2-acyl-glycerophospho-glycerol acyltransferase (n-C16:0), no gene assigned.
- 2-hexadec-9-enoyl-sn-glycerol 3-phosphate + H2O => 2 H+ + Hexadecenoate (n-C16:1) + Glycerol 3-phosphate in the cytosol. Lysophospholipase L2 (2-acylglycerophosphotidate, n-C16:1), no gene assigned.
- 2-Acyl-sn-glycero-3-phosphoethanolamine (n-C16:1) + ATP C10H12N5O13P3 + Hexadecenoate (n-C16:1) => Phosphatidylethanolamine (dihexadec-9enoyl, n-C16:1) + Diphosphate + AMP C10H12N5O7P in the cytosol. 2-acyl-glycerophospho-ethanolamine acyltransferase (n-C16:1), no gene assigned.
- 2-octadecanoyl-sn-glycerol 3-phosphate + H2O => 2 H+ + Octadecanoate (n-C18:0) + Glycerol 3-phosphate in the cytosol. Lysophospholipase L2 (2-acylglycerophosphotidate, n-C18:0) (EC 3.1.1.5), no gene assigned.
- 2-Acyl-sn-glycero-3-phosphoethanolamine (n-C18:0) + ATP C10H12N5O13P3 + Octadecanoate (n-C18:0) => Phosphatidylethanolamine (dioctadecanoyl, n-C18:0) + Diphosphate + AMP C10H12N5O7P in the cytosol. 2-acyl-glycerophospho-ethanolamine acyltransferase (n-C18:0) (EC 2.3.1.40), no gene assigned.
- 2-Acyl-sn-glycero-3-phosphoglycerol (n-C18:0) + ATP C10H12N5O13P3 + Octadecanoate (n-C18:0) => Phosphatidylglycerol (dioctadecanoyl, n-C18:0) + Diphosphate + AMP C10H12N5O7P in the cytosol. 2-acyl-glycerophospho-glycerol acyltransferase (n-C18:0), no gene assigned.
- 2-octadec-11-enoyl-sn-glycerol 3-phosphate + H2O => 2 H+ + Octadecenoate (n-C18:1) + Glycerol 3-phosphate in the cytosol. Lysophospholipase L2 (2-acylglycerophosphotidate, n-C18:1), no gene assigned.
- 2-Acyl-sn-glycero-3-phosphoethanolamine (n-C18:1) + ATP C10H12N5O13P3 + Octadecenoate (n-C18:1) => Phosphatidylethanolamine (dioctadec-11-enoyl, n-C18:1) + Diphosphate + AMP C10H12N5O7P in the cytosol. 2-acyl-glycerophospho-ethanolamine acyltransferase (n-C18:1), no gene assigned.
- 2 S-Adenosyl-L-methionine + Phosphatidylethanolamine (dioctadec-11-enoyl, n-C18:1) => Cyclopropane phosphatidylethanolamine (dioctadec-11,12-cyclo-anoyl, n-C18:0 cyclo) + 2 H+ + 2 S-Adenosyl-L-homocysteine in the cytosol. Cyclopropane fatty acid synthase (Phosphatidylethanolamine, n-C18:0) (EC 2.1.1.79), no gene assigned.
- 2-Acyl-sn-glycero-3-phosphoglycerol (n-C18:1) + ATP C10H12N5O13P3 + Octadecenoate (n-C18:1) => Diphosphate + Phosphatidylglycerol (dioctadec-11-enoyl, n-C18:1) + AMP C10H12N5O7P in the cytosol. 2-acyl-glycerophospho-glycerol acyltransferase (n-C18:1), no gene assigned.
- 2 S-Adenosyl-L-methionine + Phosphatidylglycerol (dioctadec-11-enoyl, n-C18:1) => 2 H+ + Cyclopropane phosphatidylglycerol (dioctadec-11,12-cyclo-anoyl, n-C18:0 cyclo) + 2 S-Adenosyl-L-homocysteine in the cytosol. Cyclopropane fatty acid synthase (Phosphatidylglycerol, n-C18:0) (EC 2.1.1.79), no gene assigned.
- 2-Acyl-sn-glycero-3-phosphoethanolamine (n-C18:1) + Phosphatidylglycerol (dioctadec-11-enoyl, n-C18:1) => Sn-Glycero-3-phosphoethanolamine + Acyl phosphatidylglycerol (n-C18:1) in the cytosol. Lysophospholipase L2 (acyltransferase, 2-acyl-glycerophosphoethanolamine, n-C18:1), no gene assigned.
- 2-Acyl-sn-glycero-3-phosphoglycerol (n-C18:1) + Phosphatidylglycerol (dioctadec-11-enoyl, n-C18:1) => Glycerophosphoglycerol + Acyl phosphatidylglycerol (n-C18:1) in the cytosol. Lysophospholipase L2 (acyltransferase, 2-acyl-glycerophosphoglycerol, n-C18:1), no gene assigned.
- 2-Acyl-sn-glycero-3-phosphoglycerol (n-C16:1) + Phosphatidylglycerol (dihexadec-9-enoyl, n-C16:1) => Acyl phosphatidylglycerol (n-C16:1) + Glycerophosphoglycerol in the cytosol. Lysophospholipase L2 (acyltransferase, 2-acyl-glycerophosphoglycerol, n-C16:1), no gene assigned.
- 2-Acyl-sn-glycero-3-phosphoethanolamine (n-C12:0) + H2O => Sn-Glycero-3-phosphoethanolamine + Dodecanoate (n-C12:0) + H+ in the cytosol. Lysophospholipase L2 (2-acylglycerophosphoethanolamine, n-C12:0), no gene assigned.
- 2-Acyl-sn-glycero-3-phosphoethanolamine (n-C14:0) + H2O => Sn-Glycero-3-phosphoethanolamine + H+ + Tetradecanoate (n-C14:0) in the cytosol. Lysophospholipase L2 (2-acylglycerophosphoethanolamine, n-C14:0), no gene assigned.
- 2-Acyl-sn-glycero-3-phosphoethanolamine (n-C14:1) + H2O => Sn-Glycero-3-phosphoethanolamine + H+ + Tetradecenoate (n-C14:1) in the cytosol. Lysophospholipase L2 (2-acylglycerophosphoethanolamine, n-C14:1), no gene assigned.
- 2-Acyl-sn-glycero-3-phosphoethanolamine (n-C16:1) + H2O => Sn-Glycero-3-phosphoethanolamine + H+ + Hexadecenoate (n-C16:1) in the cytosol. Lysophospholipase L2 (2-acylglycerophosphoethanolamine, n-C16:1), no gene assigned.
- 2-Acyl-sn-glycero-3-phosphoethanolamine (n-C18:1) + H2O => Sn-Glycero-3-phosphoethanolamine + H+ + Octadecenoate (n-C18:1) in the cytosol. Lysophospholipase L2 (2-acylglycerophosphoethanolamine, n-C18:1), no gene assigned.
- 2-Acyl-sn-glycero-3-phosphoglycerol (n-C12:0) + H2O => Dodecanoate (n-C12:0) + H+ + Glycerophosphoglycerol in the cytosol. Lysophospholipase L2 (2-acylglycerophosphoglycerol, n-C12:0), no gene assigned.
- 2-Acyl-sn-glycero-3-phosphoglycerol (n-C14:0) + H2O => H+ + Glycerophosphoglycerol + Tetradecanoate (n-C14:0) in the cytosol. Lysophospholipase L2 (2-acylglycerophosphoglycerol, n-C14:0), no gene assigned.
- 2-Acyl-sn-glycero-3-phosphoglycerol (n-C14:1) + H2O => H+ + Glycerophosphoglycerol + Tetradecenoate (n-C14:1) in the cytosol. Lysophospholipase L2 (2-acylglycerophosphoglycerol, n-C14:1), no gene assigned.
- 2-Acyl-sn-glycero-3-phosphoglycerol (n-C16:0) + H2O => H+ + Glycerophosphoglycerol + Hexadecanoate (n-C16:0) in the cytosol. Lysophospholipase L2 (2-acylglycerophosphoglycerol, n-C16:0), no gene assigned.
- 2-Acyl-sn-glycero-3-phosphoglycerol (n-C18:0) + H2O => H+ + Octadecanoate (n-C18:0) + Glycerophosphoglycerol in the cytosol. Lysophospholipase L2 (2-acylglycerophosphoglycerol, n-C18:0), no gene assigned.
- 2-Acyl-sn-glycero-3-phosphoglycerol (n-C18:1) + H2O => H+ + Glycerophosphoglycerol + Octadecenoate (n-C18:1) in the cytosol. Lysophospholipase L2 (2-acylglycerophosphoglycerol, n-C18:1), no gene assigned.
- H2O + 1,2-ditetradecanoyl-sn-glycerol 3-phosphate => 1,2-Diacyl-sn-glycerol (ditetradecanoyl, n-C14:0) + Phosphate in the periplasm. Phosphatidate phosphatase (periplasmic, n-C14:0), no gene assigned.
- H2O + Phosphatidylglycerophosphate (didodecanoyl, n-C12:0) => Phosphatidylglycerol (didodecanoyl, n-C12:0) + Phosphate in the cytosol. Phosphatidylglycerol phosphate phosphatase (n-C14:0) (EC 3.1.3.27), no gene assigned.
- H2O + Phosphatidylglycerophosphate (ditetradecanoyl, n-C14:0) => Phosphatidylglycerol (ditetradecanoyl, n-C14:0) + Phosphate in the periplasm. Phosphatidylglycerol phosphate phosphatase (periplasm, n-C14:0), no gene assigned.
- H2O + Phosphatidylglycerol (ditetradecanoyl, n-C14:0) => 2-Acyl-sn-glycero-3-phosphoglycerol (n-C14:0) + Tetradecanoate (n-C14:0) + H+ in the periplasm. Phospholipase A1 (phosphatidylglycerol, n-C14:0) (periplasm), no gene assigned.
- H2O + Phosphatidylglycerophosphate (ditetradec-7-enoyl, n-C14:1) => Phosphatidylglycerol (ditetradec-7-enoyl, n-C14:1) + Phosphate in the periplasm. Phosphatidylglycerol phosphate phosphatase (periplasm, n-C14:1), no gene assigned.
- H2O + Phosphatidylglycerol (ditetradec-7-enoyl, n-C14:1) => 2-Acyl-sn-glycero-3-phosphoglycerol (n-C14:1) + Tetradecenoate (n-C14:1) + H+ in the periplasm. Phospholipase A1 (phosphatidylglycerol, n-C14:1) (periplasm), no gene assigned.
- H2O + Phosphatidylglycerol (ditetradec-7-enoyl, n-C14:1) => 1-Acyl-sn-glycero-3-phosphoglycerol (n-C14:1) + Tetradecenoate (n-C14:1) + H+ in the periplasm. Phospholipase A2 (phosphatidylglycerol, n-C14:1) (periplasm), no gene assigned.
- H2O + Phosphatidylglycerophosphate (dioctadecanoyl, n-C18:0) => Phosphate + Phosphatidylglycerol (dioctadecanoyl, n-C18:0) in the periplasm. Phosphatidylglycerol phosphate phosphatase (periplasm, n-C18:0) (EC 3.1.3.27), no gene assigned.
- H2O + 1,2-ditetradecanoyl-sn-glycerol 3-phosphate => Tetradecanoate (n-C14:0) + 2-tetradecanoyl-sn-glycerol 3-phosphate in the periplasm. Phospholipase A1 (phosphatidate, n-C14:0) (periplasm) (EC 3.1.1.32), no gene assigned.
- H2O + 1,2-ditetradec-7-enoyl-sn-glycerol 3-phosphate => 2-tetradec-7-enoyl-sn-glycerol 3-phosphate + Tetradecenoate (n-C14:1) in the periplasm. Phospholipase A1 (phosphatidate, n-C14:1) (periplasm) (EC 3.1.1.32), no gene assigned.
- H2O + Phosphatidylethanolamine (ditetradecanoyl, n-C14:0) => Tetradecanoate (n-C14:0) + 2-Acyl-sn-glycero-3-phosphoethanolamine (n-C14:0) + H+ in the periplasm. Phospholipase A1 (phosphatidylethanolamine, n-C14:0) (periplasm), no gene assigned.
- H2O + Phosphatidylethanolamine (ditetradec-7-enoyl, n-C14:1) => Tetradecenoate (n-C14:1) + 2-Acyl-sn-glycero-3-phosphoethanolamine (n-C14:1) + H+ in the periplasm. Phospholipase A1 (phosphatidylethanolamine, n-C14:1) (periplasm), no gene assigned.
- H2O + Phosphatidylethanolamine (dihexadecanoyl, n-C16:0) => 2-Acyl-sn-glycero-3-phosphoethanolamine (n-C16:0) + Hexadecanoate (n-C16:0) + H+ in the periplasm. Phospholipase A1 (phosphatidylethanolamine, n-C16:0) (periplasm) (EC 3.1.1.32), no gene assigned.
- H2O + Phosphatidylethanolamine (dioctadecanoyl, n-C18:0) => 2-Acyl-sn-glycero-3-phosphoethanolamine (n-C18:0) + Octadecanoate (n-C18:0) + H+ in the periplasm. Phospholipase A1 (phosphatidylethanolamine, n-C18:0) (periplasm) (EC 3.1.1.32), no gene assigned.
- H2O + Phosphatidylethanolamine (dioctadec-11-enoyl, n-C18:1) => Octadecenoate (n-C18:1) + 2-Acyl-sn-glycero-3-phosphoethanolamine (n-C18:1) + H+ in the periplasm. Phospholipase A1 (phosphatidylethanolamine, n-C18:1) (periplasm), no gene assigned.
- H2O + 1,2-ditetradecanoyl-sn-glycerol 3-phosphate => Tetradecanoate (n-C14:0) + 1-tetradecanoyl-sn-glycerol 3-phosphate + H+ in the periplasm. Phospholipase A2 (phosphatidate, n-C14:0) (periplasm) (EC 3.1.1.4), no gene assigned.
- H2O + 1,2-ditetradec-7-enoyl-sn-glycerol 3-phosphate => Tetradecenoate (n-C14:1) + 1-tetradec-7-enoyl-sn-glycerol 3-phosphate + H+ in the periplasm. Phospholipase A2 (phosphatidate, n-C14:1) (periplasm) (EC 3.1.1.4), no gene assigned.
- 1-tetradec-7-enoyl-sn-glycerol 3-phosphate + H2O => Glycerol 3-phosphate + Tetradecenoate (n-C14:1) + H+ in the periplasm. Lysophospholipase L1 (2-acylglycerophosphotidate, n-C14:1) (periplasm) (EC 3.1.1.5), no gene assigned.
- H2O + Phosphatidylethanolamine (didodecanoyl, n-C12:0) => Dodecanoate (n-C12:0) + 1-Acyl-sn-glycero-3-phosphoethanolamine (n-C12:0) + H+ in the periplasm. Phospholipase A2 (phosphatidylethanolamine, n-C12:0) (periplasm), no gene assigned.
- 1-Acyl-sn-glycero-3-phosphoethanolamine (n-C12:0) + H2O => Dodecanoate (n-C12:0) + H+ + Sn-Glycero-3-phosphoethanolamine in the periplasm. Lysophospholipase L1 (2-acylglycerophosphoethanolamine, n-C12:0) (periplasm), no gene assigned.
- Sn-Glycero-3-phosphoethanolamine + H2O => Ethanolamine + Glycerol 3-phosphate + H+ in the periplasm. Glycerophosphodiester phosphodiesterase (Glycerophosphoethanolamine) (EC 3.1.4.2, 3.1.4.46), no gene assigned.
- H2O + Phosphatidylethanolamine (ditetradec-7-enoyl, n-C14:1) => 1-Acyl-sn-glycero-3-phosphoethanolamine (n-C14:1) + Tetradecenoate (n-C14:1) + H+ in the periplasm. Phospholipase A2 (phosphatidylethanolamine, n-C14:1) (periplasm), no gene assigned.
- 1-Acyl-sn-glycero-3-phosphoethanolamine (n-C14:1) + H2O => Tetradecenoate (n-C14:1) + H+ + Sn-Glycero-3-phosphoethanolamine in the periplasm. Lysophospholipase L1 (2-acylglycerophosphoethanolamine, n-C14:1) (periplasm), no gene assigned.
- H2O + Phosphatidylethanolamine (dihexadecanoyl, n-C16:0) => Hexadecanoate (n-C16:0) + 1-Acyl-sn-glycero-3-phosphoethanolamine (n-C16:0) + H+ in the periplasm. Phospholipase A2 (phosphatidylethanolamine, n-C16:0) (periplasm), no gene assigned.
- 1-Acyl-sn-glycero-3-phosphoethanolamine (n-C16:0) + H2O => Hexadecanoate (n-C16:0) + H+ + Sn-Glycero-3-phosphoethanolamine in the periplasm. Lysophospholipase L1 (2-acylglycerophosphoethanolamine, n-C16:0) (periplasm), no gene assigned.
- H2O + Phosphatidylethanolamine (dihexadec-9enoyl, n-C16:1) => 1-Acyl-sn-glycero-3-phosphoethanolamine (n-C16:1) + Hexadecenoate (n-C16:1) + H+ in the periplasm. Phospholipase A2 (phosphatidylethanolamine, n-C16:1) (periplasm), no gene assigned.
- 1-Acyl-sn-glycero-3-phosphoethanolamine (n-C16:1) + H2O => Hexadecenoate (n-C16:1) + H+ + Sn-Glycero-3-phosphoethanolamine in the periplasm. Lysophospholipase L1 (2-acylglycerophosphoethanolamine, n-C16:1) (periplasm), no gene assigned.
- H2O + Phosphatidylethanolamine (dioctadecanoyl, n-C18:0) => 1-Acyl-sn-glycero-3-phosphoethanolamine (n-C18:0) + Octadecanoate (n-C18:0) + H+ in the periplasm. Phospholipase A2 (phosphatidylethanolamine, n-C18:0) (periplasm), no gene assigned.
- 1-Acyl-sn-glycero-3-phosphoethanolamine (n-C18:0) + H2O => Octadecanoate (n-C18:0) + H+ + Sn-Glycero-3-phosphoethanolamine in the periplasm. Lysophospholipase L1 (2-acylglycerophosphoethanolamine, n-C18:0) (periplasm), no gene assigned.
- H2O + Phosphatidylethanolamine (dioctadec-11-enoyl, n-C18:1) => Octadecenoate (n-C18:1) + 1-Acyl-sn-glycero-3-phosphoethanolamine (n-C18:1) + H+ in the periplasm. Phospholipase A2 (phosphatidylethanolamine, n-C18:1) (periplasm), no gene assigned.
- 1-Acyl-sn-glycero-3-phosphoethanolamine (n-C18:1) + H2O => Octadecenoate (n-C18:1) + H+ + Sn-Glycero-3-phosphoethanolamine in the periplasm. Lysophospholipase L1 (2-acylglycerophosphoethanolamine, n-C18:1) (periplasm), no gene assigned.
- H+ + Phosphatidylserine (dioctadec-11-enoyl, n-C18:1) => CO2 + Phosphatidylethanolamine (dioctadec-11-enoyl, n-C18:1) in the cytosol. Phosphatidylserine decarboxylase (n-C18:1) (EC 4.1.1.65), no gene assigned.